One subsystem of AOryzifermentans (Anna-cell/mimeco), a genome-scale metabolic model of an organism or community that the file does not name: 8 reactions and 1 gene.

- H+ + NADH + Glycerone-phosphate => NAD + Glycerol-3-phosphate in the cytosol. sn-Glycerol-3-phosphate:NAD+ 2-oxidoreductase (EC 1.1.1.8), encoded by WP_063353556.1.
- Glycerol-3-phosphate + Menaquinone 7 => Glycerone-phosphate + mql7 in the cytosol. glycerol-3-phosphate dehydrogenase (menaquinone 7) (EC 1.1.5.3), no gene assigned.
- Glycerol-3-phosphate + Ubiquinone-8 => Glycerone-phosphate + Ubiquinol-8 in the cytosol. sn-glycerol 3-phosphate:ubiquinone-8 oxidoreductase (EC 1.1.5.3), no gene assigned.
- Glycerol-3-phosphate + Menaquinone 8 => Glycerone-phosphate + Menaquinol 8 in the cytosol. glycerol-3-phosphate dehydrogenase (menaquinone-8) (EC 1.1.5.3), no gene assigned.
- Glycerol-3-phosphate + 2-Demethylmenaquinone 8 => Glycerone-phosphate + 2-Demethylmenaquinol 8 in the cytosol. anaerobic glycerol-3-phosphate dehydrogenase (EC 1.1.5.3), no gene assigned.
- Glycerol-3-phosphate + methylmenaquinone 7 => Glycerone-phosphate + methymenaquinol 7 in the cytosol. glycerol-3-phosphate dehydrogenase (methylmenaquinone 7) (EC 1.1.5.3), no gene assigned.
- Glycerol-3-phosphate + Q => Glycerone-phosphate + QH2 in the cytosol. sn-glycerol 3-phosphate:ubiquinone oxidoreductase (EC 1.1.5.3), no gene assigned.
- Glycerol-3-phosphate + Chinone => Glycerone-phosphate + Quinol in the cytosol. sn-glycerol 3-phosphate:quinone oxidoreductase (EC 1.1.5.3), no gene assigned.

Subsystem: glycerol-3-phosphate shuttle